bin69.mdl (vicru93/Community-scale-metabolic-modelling-in-AD): Cell Envelope Biosynthesis
Organism: an organism or community that the file does not name
3 reactions and 2 genes.
The model file names no subsystems; reactions are grouped by the subsystem or pathway that their identifiers have in BiGG, VMH, KEGG or MetaCyc, so a group may be only a fragment of its pathway.

1. 3-hydroxyacyl-[acyl-carrier-protein] dehydratase (n-C12:1), EC 4.2.1.61
   (R)-3-hydroxy-cis-dodec-5-enoyl-[acyl-carrier protein] ⇌ H2O + trans-3-cis-5-dodecenoyl-[acyl-carrier protein]  (cytosol)
   Genes: bin69.fa_assembly.RAST.CDS.25_mRNA and bin69.fa_assembly.RAST.CDS.25
   MetaNetX MNXR94878

2. 3-hydroxyacyl-[acyl-carrier-protein] dehydratase (n-C18:0), EC 4.2.1.61
   R-3-Hydroxyoctadecanoyl-acyl-carrierprotein- ⇌ H2O + trans-octadec-2-enoyl-[acyl-carrier protein]  (cytosol)
   Genes: bin69.fa_assembly.RAST.CDS.25_mRNA and bin69.fa_assembly.RAST.CDS.25

3. 3-hydroxyacyl-[acyl-carrier-protein] dehydratase (n-C14:1), EC 4.2.1.61
   (R)-3-hydroxy-cis-myristol-7-eoyl-[acyl-carrier protein] ⇌ H2O + trans-3-cis-7-myristoleoyl-[acyl-carrier protein]  (cytosol)
   Genes: bin69.fa_assembly.RAST.CDS.25_mRNA and bin69.fa_assembly.RAST.CDS.25
   MetaNetX MNXR94880

Genes: bin69.fa_assembly.RAST.CDS.25_mRNA, bin69.fa_assembly.RAST.CDS.25